Fatty acid oxidation in Streptococcus mutans SF1
Subsystem of AGORA2 Streptococcus mutans SF1, a genome-scale metabolic model of Streptococcus mutans SF1, version 2.01. It holds 11 reactions and 12 genes.

reaction | equation | compartment | EC | gene rule | PMID
ACCOAC: Acetyl Coenzyme A Carboxylase | Acetyl-CoA + ATP + Bicarbonate → ADP + proton + Malonyl-CoA + hydrogenphosphate | cytosol | 6.4.1.2 | SMU80_RS06035 | -
MCOATA: Malonyl Coenzyme A-Acp Transacylase | acyl carrier protein + Malonyl-CoA ⇌ Coenzyme A + Malonyl-[acyl-carrier protein] | cytosol | 2.3.1.85 | SMU80_RS00600 or SMU80_RS08025 or WP_002268090.1 or SMU80_RS00325 | -
CE4843HYDc: Acylcoa Hydrolase, Cis, Cis-11, 14-Eicosadienoyl Coenzyme A | cis,cis-11,14-eicosadienoyl-CoA + Water → Coenzyme A + Cis,Cis-11,14-Eicosadienoic Acid + proton | cytosol | - | SMU80_RS07365 or WP_002294009.1 | -
DCOAH: (13Z,16Z)-Docosadi-13,16-enoyl-CoA hydrolase | (13Z,16Z)-Docosadi-13,16-enoyl-CoA + Water ⇌ Coenzyme A + 13,16-Docosadienoic acid + 2 proton | cytosol | - | SMU80_RS07365 or WP_002294009.1 | -
FA80ACPHi: fatty-acyl-ACP hydrolase | Water + Octanoyl-ACP (n-C8:0ACP) → acyl carrier protein + proton + octanoate (n-C8:0) | cytosol | 3.1.2.21 | WP_002294009.1 or SMU80_RS07365 | -
ACOATA: Acetyl Coenzyme A Acp Transacylase | acyl carrier protein + Acetyl-CoA ⇌ Acetyl-ACP + Coenzyme A | cytosol | 2.3.1.38 | (SMU80_RS00025 or SMU80_RS08015) and SMU80_RS08040 | -
FAACPH: fatty-acyl-ACP hydrolase | Decanoyl-ACP (n-C10:0ACP) + Water ⇌ acyl carrier protein + caprate + proton | cytosol | - | WP_002294009.1 or SMU80_RS07365 | -
HMR_0366: Palmitoyl Coenzyme A Hydrolase | clupanodonyl CoA + Water → clupanodonic acid + Coenzyme A + proton | cytosol | 3.1.2.2 | SMU80_RS07365 or WP_002294009.1 | -
HMR_0382: Palmitoyl Coenzyme A Hydrolase | 11Z,14Z,17Z-Eicosatrienoyl Coenzyme A + Water → 11,14,17-Eicosatrienoic acid + Coenzyme A + proton | cytosol | 3.1.2.2 | WP_002294009.1 or SMU80_RS07365 | -
HMR_0414: Palmitoyl Coenzyme A Hydrolase | adrenyl coenzyme A + Water → adrenic acid + Coenzyme A + proton | cytosol | 3.1.2.2 | SMU80_RS07365 or WP_002294009.1 | -
PCOAAT: Palmitoyl-CoA:retinol O-acyltransferase | O2 + Palmitoyl-CoA (n-C16:0CoA) + All-trans-Retinol → Retinyl Palmitate + Coenzyme A + Water | cytosol | - | SMU80_RS08130 or WP_002294117.1 | -

Genes: SMU80_RS06035, SMU80_RS00025, SMU80_RS08015, SMU80_RS08040, SMU80_RS07365, WP_002294009.1, SMU80_RS00600, SMU80_RS08025, WP_002268090.1, SMU80_RS00325, SMU80_RS08130, WP_002294117.1